Cardiolipin Biosynthesis CL(i-13:0/i-12:0/a-25:0/a-15:0)[rac] (SMP0554906)

Organism: Bos taurus
Category: Metabolite Pathway / Metabolic
Propagated by homology from SMP0376730

Description
Cardiolipin (CL) is an important component of the inner mitochondrial membrane where it constitutes about 20% of the total lipid composition. It is essential for the optimal function of numerous enzymes that are involved in mitochondrial energy metabolism (Wikipedia). Cardiolipin biosynthesis occurs mainly in the mitochondria, but there also exists an alternative synthesis route for CDP-diacylglycerol that takes place in the endoplasmic reticulum. This second route may supplement this pathway. All membrane-localized enzymes are coloured dark green in the image. First, dihydroxyacetone phosphate (or glycerone phosphate) from glycolysis is used by the cytosolic enzyme glycerol-3-phosphate dehydrogenase [NAD(+)] to synthesize sn-glycerol 3-phosphate. Second, the mitochondrial outer membrane enzyme glycerol-3-phosphate acyltransferase esterifies an acyl-group to the sn-1 position of sn-glycerol 3-phosphate to form 1-acyl-sn-glycerol 3-phosphate (lysophosphatidic acid or LPA). Third, the enzyme 1-acyl-sn-glycerol-3-phosphate acyltransferase converts LPA into phosphatidic acid (PA or 1,2-diacyl-sn-glycerol 3-phosphate) by esterifying an acyl-group to the sn-2 position of the glycerol backbone. PA is then transferred to the inner mitochondrial membrane to continue cardiolipin synthesis. Fourth, magnesium-dependent phosphatidate cytidylyltransferase catalyzes the conversion of PA into CDP-diacylglycerol. Fifth, CDP-diacylglycerol--glycerol-3-phosphate 3-phosphatidyltransferase synthesizes phosphatidylglycerophosphate (PGP). Sixth, phosphatidylglycerophosphatase and protein-tyrosine phosphatase dephosphorylates PGP to form phosphatidylglycerol (PG). Last, cardiolipin synthase catalyzes the synthesis of cardiolipin by transferring a phosphatidyl group from a second CDP-diacylglycerol to PG. It requires a divalent metal cation cofactor.

Reactions among these elements
1. Dihydroxyacetone phosphate + NADH => Glycerol 3-phosphate + NAD; catalysed by Glycerol-3-phosphate dehydrogenase [NAD(+)], cytoplasmic (GPD1)
2. Isotridecanoyl-CoA + Glycerol 3-phosphate => Coenzyme A + LysoPA(i-13:0/0:0); catalysed by Glycerol-3-phosphate acyltransferase
3. LysoPA(i-13:0/0:0) + Isododecanoyl-CoA => PA(i-13:0/i-12:0) + Coenzyme A; catalysed by 1-Acyl-sn-glycerol-3-phosphate acyltransferase epsilon
4. Cytidine triphosphate + PA(i-13:0/i-12:0) => Pyrophosphate + CDP-DG(i-13:0/i-12:0); catalysed by Phosphatidate cytidylyltransferase 2
5. CDP-DG(i-13:0/i-12:0) + Glycerol 3-phosphate => PGP(i-13:0/i-12:0) + Cytidine monophosphate; catalysed by CDP-diacylglycerol--glycerol-3-phosphate 3-phosphatidyltransferase, mitochondrial

Proteins
Glycerol-3-phosphate dehydrogenase [NAD(+)], cytoplasmic (GPD1, Q5EA88); Glycerol-3-phosphate dehydrogenase [NAD(+)], cytoplasmic (GPD1, Q2HJE6); Phosphatidate cytidylyltransferase 2 (CDS2, A0JNC1); CDP-diacylglycerol--glycerol-3-phosphate 3-phosphatidyltransferase, mitochondrial (PGS1, Q2KJ28); Glycerol-3-phosphate acyltransferase; 1-Acyl-sn-glycerol-3-phosphate acyltransferase epsilon; Phosphatidylglycerophosphatase and protein-tyrosine phosphatase 1; Cardiolipin synthase

Genes in the diagram
GPAM, AGPAT4, PTPMT1, CRLS1

Metabolites
CDP-DG(a-25:0/a-15:0); CDP-DG(i-13:0/i-12:0); Coenzyme A; Cytidine monophosphate; Cytidine triphosphate; Dihydroxyacetone phosphate; Glycerol 3-phosphate; Hydrogen Ion; Isododecanoyl-CoA; Isotridecanoyl-CoA; LysoPA(i-13:0/0:0); NAD; NADH; PA(i-13:0/i-12:0); PG(16:0/16:0); PGP(i-13:0/i-12:0); Phosphate; Pyrophosphate; Water

References
PMID 16305752, PMID 16276094, PMID 19393038